Lipids in an organism or community that the file does not name
Subsystem of E3R18 (sirno/niche_expansion_data), a genome-scale metabolic model of an organism or community that the file does not name. It holds 7 reactions and 10 genes.
The model file names no subsystems; reactions are grouped by the subsystem or pathway that their identifiers have in BiGG, VMH, KEGG or MetaCyc, so a group may be only a fragment of its pathway.

1. Acetyl CoA C acyltransferase  decanoyl CoA (ACACT5r_1), EC 2.3.1.16
   Acetyl-CoA + Decanoyl CoA <-> 3-Oxododecanoyl-CoA + Coenzyme A  (cytosol)
   Genes: SEED_fig_6666666_289138_peg_3805

2. Acetyl CoA C acyltransferase  dodecanoyl CoA (ACACT6r_1)
   Acetyl-CoA + Dodecanoyl CoA n C120CoA <-> 3-Oxotetradecanoyl-CoA + Coenzyme A  (cytosol)
   Genes: SEED_fig_6666666_289138_peg_3805

3. Acyl CoA dehydrogenase  2 methylbutnoyl CoA (ACOAD20), EC 1.3.99.2
   O2 + 2 2-Methylbutanoyl-CoA -> 2 H2O + 2 Trans-2-Methylbut-2-enoyl-CoA  (cytosol)
   Genes: SEED_fig_6666666_289138_peg_1136 or SEED_fig_6666666_289138_peg_3484

4. Acyl CoA dehydrogenase  decanoyl CoA (ACOAD4_1), EC 1.1.1, 1.3.99.3
   Nicotinamide adenine dinucleotide + Decanoyl CoA <-> Trans-Dec-2-enoyl-CoA + H+ + Nicotinamide adenine dinucleotide - reduced  (cytosol)
   Genes: SEED_fig_6666666_289138_peg_3484 or SEED_fig_6666666_289138_peg_55

5. Acyl CoA dehydrogenase  dodecanoyl CoA (ACOAD5_1)
   Nicotinamide adenine dinucleotide + Dodecanoyl CoA n C120CoA <-> H+ + Nicotinamide adenine dinucleotide - reduced + Trans Dodec 2 enoyl CoA  (cytosol)
   Genes: SEED_fig_6666666_289138_peg_3484 or SEED_fig_6666666_289138_peg_55

6. 3 hydroxyacyl CoA dehydrogenase (HACOADr)
   Nicotinamide adenine dinucleotide + 3-Hydroxy-2-methylpropanoate -> H+ + Nicotinamide adenine dinucleotide - reduced + S Methylmalonate semialdehyde  (cytosol)
   Genes: SEED_fig_6666666_289138_peg_3807

7. B-ketoacyl synthetase (n-C14:0) (KAS2), EC 2.3.1.41
   Acetyl-CoA + 17 H+ + 6 Malonyl-CoA + 12 Nicotinamide adenine dinucleotide phosphate - reduced -> 6 CO2 + 7 Coenzyme A + 5 H2O + 12 Nicotinamide adenine dinucleotide phosphate + Tetradecanoate (n-C14:0)  (cytosol)
   Genes: SEED_fig_6666666_289138_peg_1883 or (SEED_fig_6666666_289138_peg_1883 and SEED_fig_6666666_289138_peg_1937 and SEED_fig_6666666_289138_peg_2462 and SEED_fig_6666666_289138_peg_3592) or (SEED_fig_6666666_289138_peg_1883 and SEED_fig_6666666_289138_peg_1937 and SEED_fig_6666666_289138_peg_2569 and SEED_fig_6666666_289138_peg_3592)